Pyrimidine metabolism in Firmicutes bacterium CAG:24053_14
Subsystem of 1897032.0 (lanl/friendlyNets), a genome-scale metabolic model of Firmicutes bacterium CAG:24053_14. It holds 52 reactions and 23 genes.
The model file names no subsystems; reactions are grouped by the subsystem or pathway that their identifiers have in BiGG, VMH, KEGG or MetaCyc, so a group may be only a fragment of its pathway.

1. ATP:CMP phosphotransferase (rxn00364_c0), EC 2.7.4.14, 2.7.4.25
   ATP + CMP + H+ <=> ADP + CDP  (cytosol)
   Genes: OLA43248.1 or OLA43819.1

2. 2'-Deoxycytidine diphosphate:oxidized-thioredoxin 2'-oxidoreductase (rxn06076_c0), EC 1.17.4.1
   CDP + trdrd => H2O + dCDP + trdox  (cytosol)
   Genes: OLA44715.1

3. ATP:dCMP phosphotransferase (rxn01219_c0), EC 2.7.4.14, 2.7.4.25
   dCMP + ATP + H+ <=> dCDP + ADP  (cytosol)
   Genes: OLA43248.1 or OLA43819.1

4. dCTP:cytidine 5'-phosphotransferase (rxn01705_c0), EC 2.7.1.48
   dCTP + Cytidine <=> CMP + H+ + dCDP  (cytosol)
   Genes: OLA42827.1 or OLA44458.1 or OLA41608.1

5. dCTP:uridine 5'-phosphotransferase (rxn01674_c0), EC 2.7.1.48
   Uridine + dCTP <=> H+ + UMP + dCDP  (cytosol)
   Genes: OLA42827.1 or OLA44458.1 or OLA41608.1

6. dATP:uridine 5'-phosphotransferase (rxn01129_c0), EC 2.7.1.48
   dATP + Uridine <=> UMP + dADP + H+  (cytosol)
   Genes: OLA42827.1 or OLA44458.1 or OLA41608.1

7. Uridine 5'-monophosphate phosphohydrolase (rxn00708_c0), EC 3.1.3.5
   H2O + UMP => Phosphate + Uridine  (cytosol)
   Genes: OLA41596.1

8. dTTP:uridine 5'-phosphotransferase (rxn01516_c0), EC 2.7.1.48
   Uridine + TTP => H+ + UMP + dTDP  (cytosol)
   Genes: OLA42827.1 or OLA44458.1 or OLA41608.1

9. dGTP:uridine 5'-phosphotransferase (rxn01370_c0), EC 2.7.1.48
   dGTP + Uridine <=> H+ + UMP + dGDP  (cytosol)
   Genes: OLA42827.1 or OLA44458.1 or OLA41608.1

10. ATP:UMP phosphotransferase (rxn00119_c0), EC 2.7.4.14, 2.7.4.22, 2.7.4.4
   ATP + H+ + UMP <=> ADP + UDP  (cytosol)
   Genes: OLA42720.1

11. dUTP:uridine 5'-phosphotransferase (rxn01679_c0), EC 2.7.1.48
   Uridine + dUTP <=> H+ + UMP + dUDP  (cytosol)
   Genes: OLA42827.1 or OLA44458.1 or OLA41608.1

12. ITP:uridine 5'-phosphotransferase (rxn00715_c0), EC 2.7.1.48
   ITP + Uridine <=> H+ + IDP + UMP  (cytosol)
   Genes: OLA42827.1 or OLA44458.1 or OLA41608.1

13. ITP:cytidine 5'-phosphotransferase (rxn00707_c0), EC 2.7.1.48
   ITP + Cytidine <=> IDP + CMP + H+  (cytosol)
   Genes: OLA42827.1 or OLA44458.1 or OLA41608.1

14. dUTP:cytidine 5'-phosphotransferase (rxn01706_c0), EC 2.7.1.48
   dUTP + Cytidine <=> dUDP + CMP + H+  (cytosol)
   Genes: OLA42827.1 or OLA44458.1 or OLA41608.1

15. ATP:dUMP phosphotransferase (rxn01517_c0), EC 2.7.4.4, 2.7.4.9
   ATP + H+ + dUMP <=> ADP + dUDP  (cytosol)
   Genes: OLA42750.1

16. dGTP:cytidine 5'-phosphotransferase (rxn01510_c0), EC 2.7.1.48
   dGTP + Cytidine <=> CMP + H+ + dGDP  (cytosol)
   Genes: OLA42827.1 or OLA44458.1 or OLA41608.1

17. ATP:dTMP phosphotransferase (rxn01513_c0), EC 2.7.4.12, 2.7.4.13, 2.7.4.9
   ATP + H+ + dTMP <=> ADP + dTDP  (cytosol)
   Genes: OLA42750.1

18. ATP:dTDP phosphotransferase (rxn01512_c0), EC 2.7.4.6
   ATP + dTDP => ADP + TTP  (cytosol)

19. dTTP:cytidine 5'-phosphotransferase (rxn01515_c0), EC 2.7.1.48
   TTP + Cytidine => CMP + H+ + dTDP  (cytosol)
   Genes: OLA42827.1 or OLA44458.1 or OLA41608.1

20. UTP:uridine 5'-phosphotransferase (rxn00712_c0), EC 2.7.1.48
   UTP + Uridine => UDP + H+ + UMP  (cytosol)
   Genes: OLA42827.1 or OLA44458.1 or OLA41608.1

21. Uridine:phosphate alpha-D-ribosyltransferase (rxn01366_c0), EC 2.4.2.2, 2.4.2.3
   Phosphate + Uridine <=> Uracil + Ribose 1-phosphate  (cytosol)
   Genes: OLA42973.1

22. uracil hydro-lyase (adding D-ribose 5-phosphate;pseudouridine-5'-phosphate-forming) (rxn00776_c0), EC 3.2.-.-, 4.2.1.70
   Uracil + ribose-5-phosphate => Pseudouridine 5'-phosphate + H2O  (cytosol)
   Genes: OLA42799.1 or OLA41173.1

23. UMP:diphosphate phospho-alpha-D-ribosyltransferase (rxn00711_c0), EC 2.4.2.9
   Uracil + PRPP => PPi + H+ + UMP  (cytosol)
   Genes: OLA42285.1

24. deoxyuridine:orthophosphate 2-deoxy-D-ribosyltransferase (rxn01799_c0), EC 2.4.2.1, 2.4.2.23, 2.4.2.3
   Phosphate + Deoxyuridine <=> Uracil + deoxyribose-1-phosphate  (cytosol)
   Genes: OLA41609.1 or OLA42973.1

25. thymidine:phosphate deoxy-alpha-D-ribosyltransferase (rxn01146_c0), EC 2.4.2.2, 2.4.2.4
   Thymidine + Phosphate <=> Thymine + deoxyribose-1-phosphate  (cytosol)
   Genes: OLA42973.1

26. Cytidine:orthophosphate alpha-D-ribosyltransferase (rxn01648_c0), EC 2.4.2.2
   Phosphate + Cytidine <=> Cytosine + Ribose 1-phosphate  (cytosol)
   Genes: OLA42973.1

27. GTP:uridine 5'-phosphotransferase (rxn00713_c0), EC 2.7.1.48
   GTP + Uridine => GDP + H+ + UMP  (cytosol)
   Genes: OLA42827.1 or OLA44458.1 or OLA41608.1

28. ATP:uridine 5'-phosphotransferase (rxn00709_c0), EC 2.7.1.48
   ATP + Uridine => ADP + H+ + UMP  (cytosol)
   Genes: OLA42827.1 or OLA44458.1 or OLA41608.1

29. dATP:cytidine 5'-phosphotransferase (rxn01128_c0), EC 2.7.1.48
   dATP + Cytidine <=> CMP + H+ + dADP  (cytosol)
   Genes: OLA42827.1 or OLA44458.1 or OLA41608.1

30. NADPH:oxidized-thioredoxin oxidoreductase (rxn05289_c0), EC 1.6.4.5, 1.8.1.9
   NADPH + H+ + trdox <=> NADP + trdrd  (cytosol)
   Genes: OLA42360.1 or OLA42954.1

31. 2'-Deoxyuridine 5'-triphosphate:oxydized-thioredoxin 2'-oxidoreductase (rxn05235_c0), EC 1.17.4.2
   trdrd + CTP => trdox + H2O + dCTP  (cytosol)
   Genes: OLA42953.1

32. 2'-Deoxyuridine 5'-triphosphate:oxydized-thioredoxin 2'-oxidoreductase (rxn05236_c0), EC 1.17.4.2
   UTP + trdrd => H2O + dUTP + trdox  (cytosol)
   Genes: OLA42953.1

33. 2'-Deoxyuridine 5'-diphosphate:oxidized-thioredoxin 2'-oxidoreductase (rxn06075_c0), EC 1.17.4.1
   UDP + trdrd => H2O + dUDP + trdox  (cytosol)
   Genes: OLA44715.1

34. 2'-Deoxycytidine 5'-monophosphate phosphohydrolase (rxn01218_c0), EC 3.1.3.-, 3.1.3.5
   H2O + dCMP => Deoxycytidine + Phosphate  (cytosol)
   Genes: OLA41596.1

35. Deoxycytidine aminohydrolase (rxn01800_c0), EC 3.5.4.14, 3.5.4.5
   H2O + H+ + Deoxycytidine => NH3 + Deoxyuridine  (cytosol)
   Genes: OLA42546.1

36. ATP:deoxyuridine 5'-phosphotransferase (rxn01518_c0), EC 2.7.1.21
   Deoxyuridine + ATP => ADP + H+ + dUMP  (cytosol)
   Genes: OLA41607.1

37. 2'-Deoxyuridine 5'-monophosphate phosphohydrolase (rxn01521_c0), EC 3.1.3.5
   H2O + dUMP => Phosphate + Deoxyuridine  (cytosol)
   Genes: OLA41596.1

38. 5,10-Methylenetetrahydrofolate:dUMP C-methyltransferase (rxn01520_c0), EC 2.1.1.45
   5-10-Methylenetetrahydrofolate + dUMP => dTMP + Dihydrofolate  (cytosol)
   Genes: OLA41198.1

39. Thymidylate 5'-phosphohydrolase (rxn01145_c0), EC 3.1.3.35, 3.1.3.5
   dTMP + H2O => Phosphate + Thymidine  (cytosol)
   Genes: OLA41596.1

40. ATP:thymidine 5'-phosphotransferase (rxn01143_c0), EC 2.7.1.21
   ATP + Thymidine => ADP + H+ + dTMP  (cytosol)
   Genes: OLA41607.1

41. dCMP aminohydrolase (rxn01217_c0), EC 3.5.4.12
   H2O + H+ + dCMP => dUMP + NH3  (cytosol)
   Genes: OLA42501.1

42. 2',3'-Cyclic CMP 3'-nucleotidohydrolase (rxn02762_c0), EC 3.1.4.16
   2',3'-Cyclic CMP + H2O => 3'-CMP + H+  (cytosol)
   Genes: OLA40281.1

43. Cytidine-5'-monophosphate phosphohydrolase (rxn00363_c0), EC 3.1.3.5, 3.1.3.91
   H2O + CMP => Phosphate + Cytidine  (cytosol)
   Genes: OLA41596.1

44. GTP:cytidine 5'-phosphotransferase (rxn00369_c0), EC 2.7.1.-, 2.7.1.48
   GTP + Cytidine => GDP + CMP + H+  (cytosol)
   Genes: OLA42827.1 or OLA44458.1 or OLA41608.1

45. ATP:cytidine 5'-phosphotransferase (rxn00365_c0), EC 2.7.1.-, 2.7.1.213, 2.7.1.48
   ATP + Cytidine => ADP + CMP + H+  (cytosol)
   Genes: OLA42827.1 or OLA44458.1 or OLA41608.1

46. UTP:cytidine 5'-phosphotransferase (rxn00368_c0), EC 2.7.1.48
   UTP + Cytidine => UDP + CMP + H+  (cytosol)
   Genes: OLA42827.1 or OLA44458.1 or OLA41608.1

47. Cytidine aminohydrolase (rxn01368_c0), EC 3.5.4.5
   H2O + H+ + Cytidine => NH3 + Uridine  (cytosol)
   Genes: OLA42546.1

48. 2',3'-Cyclic UMP 3'-nucleotidohydrolase (rxn02522_c0), EC 3.1.4.16
   2',3'-Cyclic UMP + H2O => 3'-UMP + H+  (cytosol)
   Genes: OLA40281.1

49. Cytidine-5'-monophosphate phosphoribohydrolase (rxn00362_c0), EC 3.2.2.10
   H2O + CMP => ribose-5-phosphate + Cytosine  (cytosol)

50. ATP:UDP phosphotransferase (rxn00117_c0), EC 2.7.4.6
   ATP + UDP => ADP + UTP  (cytosol)

51. UTP:L-glutamine amido-ligase (ADP-forming) (rxn00412_c0), EC 6.3.4.2
   H2O + ATP + L-Glutamine + UTP => ADP + Phosphate + L-Glutamate + CTP + 2 H+  (cytosol)
   Genes: OLA40805.1

52. UTP:ammonia ligase(ADP-forming) (rxn00410_c0), EC 6.3.4.2
   ATP + NH3 + UTP => ADP + Phosphate + CTP + 2 H+  (cytosol)
   Genes: OLA40805.1